# Metabolic pathways - Escherichia coli O157:H7 TW14359 (EHEC) (part 2 of 10)
KEGG pathway etw01100
Organism: Escherichia coli O157:H7 TW14359 (EHEC) (Prokaryotes > Bacteria > Enterobacteria > Escherichia)
Projected from a reference pathway through KEGG orthologs, so not all of it need apply to this organism.

De novo purine biosynthesis, PRPP + glutamine => IMP (module M00048, complete in this genome):
(8) 1-(5-Phospho-D-ribosyl)-5-amino-4-imidazolecarboxylate <=> 1-(5'-Phosphoribosyl)-5-amino-4-(N-succinocarboxamide)-imidazole. ATP + 1-(5-Phospho-D-ribosyl)-5-amino-4-imidazolecarboxylate + L-Aspartate <=> ADP + Orthophosphate + 1-(5'-Phosphoribosyl)-5-amino-4-(N-succinocarboxamide)-imidazole (R04591, EC 6.3.2.6). Catalysed by phosphoribosylaminoimidazole-succinocarboxamide synthase: purC (ECSP_3415).
(9) 1-(5'-Phosphoribosyl)-5-amino-4-(N-succinocarboxamide)-imidazole <=> 1-(5'-Phosphoribosyl)-5-amino-4-imidazolecarboxamide. 1-(5'-Phosphoribosyl)-5-amino-4-(N-succinocarboxamide)-imidazole <=> Fumarate + 1-(5'-Phosphoribosyl)-5-amino-4-imidazolecarboxamide (R04559, EC 4.3.2.2). Catalysed by adenylosuccinate lyase: purB (ECSP_1511).
(10) 1-(5'-Phosphoribosyl)-5-amino-4-imidazolecarboxamide <=> 1-(5'-Phosphoribosyl)-5-formamido-4-imidazolecarboxamide. 10-Formyltetrahydrofolate + 1-(5'-Phosphoribosyl)-5-amino-4-imidazolecarboxamide <=> Tetrahydrofolate + 1-(5'-Phosphoribosyl)-5-formamido-4-imidazolecarboxamide (R04560, EC 2.1.2.3). Catalysed by phosphoribosylaminoimidazolecarboxamide formyltransferase / IMP cyclohydrolase: purH (ECSP_5076).
(11) 1-(5'-Phosphoribosyl)-5-formamido-4-imidazolecarboxamide <=> IMP. IMP + H2O <=> 1-(5'-Phosphoribosyl)-5-formamido-4-imidazolecarboxamide (R01127, EC 3.5.4.10). Catalysed by phosphoribosylaminoimidazolecarboxamide formyltransferase / IMP cyclohydrolase: purH.

Pentose phosphate pathway (Pentose phosphate cycle) (module M00004, complete in this genome):
(1) beta-D-Glucose 6-phosphate <=> D-Glucono-1,5-lactone 6-phosphate. beta-D-Glucose 6-phosphate + NADP+ <=> D-Glucono-1,5-lactone 6-phosphate + NADPH + H+ (R02736, EC 1.1.1.363, 1.1.1.49). Catalysed by glucose-6-phosphate 1-dehydrogenase: zwf (ECSP_2426). Alternatively: beta-D-Glucose 6-phosphate + NAD+ <=> D-Glucono-1,5-lactone 6-phosphate + NADH + H+ (R10907, EC 1.1.1.363). Catalysed by glucose-6-phosphate 1-dehydrogenase: zwf.
(2) D-Glucono-1,5-lactone 6-phosphate <=> 6-Phospho-D-gluconate. D-Glucono-1,5-lactone 6-phosphate + H2O <=> 6-Phospho-D-gluconate (R02035, EC 3.1.1.31). Catalysed by 6-phosphogluconolactonase: pgl (ECSP_0820).
(3) 6-Phospho-D-gluconate <=> D-Ribulose 5-phosphate. 6-Phospho-D-gluconate + NADP+ <=> D-Ribulose 5-phosphate + CO2 + NADPH + H+ (R01528, EC 1.1.1.44). Catalysed by 6-phosphogluconate dehydrogenase: gnd (ECSP_2780). Alternatively: 6-Phospho-D-gluconate + NAD+ <=> D-Ribulose 5-phosphate + CO2 + NADH + H+ (R10221, EC 1.1.1.343). Catalysed by 6-phosphogluconate dehydrogenase: gnd.
(4) D-Ribulose 5-phosphate <=> D-Xylulose 5-phosphate (R01529, EC 5.1.3.1). Catalysed by ribulose-phosphate 3-epimerase: rpe (ECSP_4335).
(5) From the product of step 3: D-Ribulose 5-phosphate <=> D-Ribose 5-phosphate. D-Ribose 5-phosphate <=> D-Ribulose 5-phosphate (R01056, EC 5.3.1.6). Catalysed by ribose 5-phosphate isomerase A: rpiA (ECSP_3881).
(6) D-Ribose 5-phosphate + D-Xylulose 5-phosphate <=> Sedoheptulose 7-phosphate + D-Glyceraldehyde 3-phosphate. Sedoheptulose 7-phosphate + D-Glyceraldehyde 3-phosphate <=> D-Ribose 5-phosphate + D-Xylulose 5-phosphate (R01641, EC 2.2.1.1). Catalysed by transketolase: tktB (ECSP_3403), tktA (ECSP_3905).
(7) Sedoheptulose 7-phosphate + D-Glyceraldehyde 3-phosphate <=> D-Erythrose 4-phosphate + D-Fructose 6-phosphate (R08575, EC 2.2.1.2). Catalysed by transaldolase: talB (ECSP_0008), talA (ECSP_3402).
(8) D-Erythrose 4-phosphate + D-Xylulose 5-phosphate <=> D-Fructose 6-phosphate + D-Glyceraldehyde 3-phosphate. D-Fructose 6-phosphate + D-Glyceraldehyde 3-phosphate <=> D-Erythrose 4-phosphate + D-Xylulose 5-phosphate (R01067, EC 2.2.1.1). Catalysed by transketolase: tktB, tktA.
(9) D-Fructose 6-phosphate <=> alpha-D-Glucose 6-phosphate. alpha-D-Glucose 6-phosphate <=> D-Fructose 6-phosphate (R13199, EC 5.3.1.9). Catalysed by glucose-6-phosphate isomerase: pgi (ECSP_5101).
(10) alpha-D-Glucose 6-phosphate <=> beta-D-Glucose 6-phosphate (R02739, EC 5.1.3.15, 5.3.1.9). Catalysed by glucose-6-phosphate 1-epimerase: yeaD (ECSP_2352); glucose-6-phosphate isomerase: pgi.

Valine/isoleucine biosynthesis, pyruvate => valine / 2-oxobutanoate => isoleucine (module M00019, complete in this genome):
(1) Pyruvate <=> (S)-2-Acetolactate. (S)-2-Acetolactate + CO2 <=> 2 Pyruvate (R00226, EC 2.2.1.6). Catalysed by acetolactate synthase I/II/III large subunit: ilvI (ECSP_0081), ilvB (ECSP_4722), ilvG (ECSP_4817); acetolactate synthase I/III small subunit: ilvH (ECSP_0082), ilvN (ECSP_4721); acetolactate synthase II small subunit: ilvM (ECSP_4818).
(2) (S)-2-Acetolactate <=> 3-Hydroxy-3-methyl-2-oxobutanoic acid (R05071, EC 1.1.1.86). Catalysed by ketol-acid reductoisomerase: ilvC (ECSP_4823).
(3) 3-Hydroxy-3-methyl-2-oxobutanoic acid => (R)-2,3-Dihydroxy-3-methylbutanoate. (R)-2,3-Dihydroxy-3-methylbutanoate + NADP+ <=> 3-Hydroxy-3-methyl-2-oxobutanoic acid + NADPH + H+ (R04440, EC 1.1.1.86). Catalysed by ketol-acid reductoisomerase: ilvC.
- Alternative to steps 2-3: (S)-2-Acetolactate => (R)-2,3-Dihydroxy-3-methylbutanoate. (R)-2,3-Dihydroxy-3-methylbutanoate + NADP+ <=> (S)-2-Acetolactate + NADPH + H+ (R04439, EC 1.1.1.86). Catalysed by ketol-acid reductoisomerase: ilvC.
(4) (R)-2,3-Dihydroxy-3-methylbutanoate <=> 3-Methyl-2-oxobutanoic acid. (R)-2,3-Dihydroxy-3-methylbutanoate <=> 3-Methyl-2-oxobutanoic acid + H2O (R04441, EC 4.2.1.9). Catalysed by dihydroxy-acid dehydratase: ilvD (ECSP_4820).
(5) 3-Methyl-2-oxobutanoic acid <=> L-Valine. L-Valine + 2-Oxoglutarate <=> 3-Methyl-2-oxobutanoic acid + L-Glutamate (R01214, EC 2.6.1.42). Catalysed by branched-chain amino acid aminotransferase: ilvE (ECSP_4819).
(6) New starting compound: 2-Oxobutanoate <=> (S)-2-Aceto-2-hydroxybutanoate. Pyruvate + 2-Oxobutanoate <=> (S)-2-Aceto-2-hydroxybutanoate + CO2 (R08648, EC 2.2.1.6). Catalysed by acetolactate synthase I/II/III large subunit: ilvI, ilvB, ilvG; acetolactate synthase I/III small subunit: ilvH, ilvN; acetolactate synthase II small subunit: ilvM.
(7) (S)-2-Aceto-2-hydroxybutanoate <=> (R)-3-Hydroxy-3-methyl-2-oxopentanoate (R05069, EC 1.1.1.86). Catalysed by ketol-acid reductoisomerase: ilvC.
(8) (R)-3-Hydroxy-3-methyl-2-oxopentanoate => (R)-2,3-Dihydroxy-3-methylpentanoate. (R)-2,3-Dihydroxy-3-methylpentanoate + NADP+ <=> (R)-3-Hydroxy-3-methyl-2-oxopentanoate + NADPH + H+ (R05068, EC 1.1.1.86). Catalysed by ketol-acid reductoisomerase: ilvC.
(9) (R)-2,3-Dihydroxy-3-methylpentanoate <=> (S)-3-Methyl-2-oxopentanoic acid. (R)-2,3-Dihydroxy-3-methylpentanoate <=> (S)-3-Methyl-2-oxopentanoic acid + H2O (R05070, EC 4.2.1.9). Catalysed by dihydroxy-acid dehydratase: ilvD.
(10) (S)-3-Methyl-2-oxopentanoic acid <=> L-Isoleucine. L-Isoleucine + 2-Oxoglutarate <=> (S)-3-Methyl-2-oxopentanoic acid + L-Glutamate (R02199, EC 2.6.1.42). Catalysed by branched-chain amino acid aminotransferase: ilvE.

Heme biosynthesis, plants and bacteria, glutamate => heme (module M00121, complete in this genome):
(1) L-Glutamate <=> L-Glutamyl-tRNA(Glu). tRNA(Glu) + L-Glutamate + ATP <=> L-Glutamyl-tRNA(Glu) + Diphosphate + AMP (R05578, EC 6.1.1.17). Catalysed by glutamyl-tRNA synthetase: gltX (ECSP_3350).
(2) L-Glutamyl-tRNA(Glu) <=> (S)-4-Amino-5-oxopentanoate. L-Glutamyl-tRNA(Glu) + NADPH + H+ <=> (S)-4-Amino-5-oxopentanoate + tRNA(Glu) + NADP+ (R04109, EC 1.2.1.70). Catalysed by glutamyl-tRNA reductase: hemA (ECSP_1600).
(3) (S)-4-Amino-5-oxopentanoate <=> 5-Aminolevulinate. 5-Aminolevulinate <=> (S)-4-Amino-5-oxopentanoate (R02272, EC 5.4.3.8). Catalysed by glutamate-1-semialdehyde 2,1-aminomutase: hemL (ECSP_0155).
(4) 5-Aminolevulinate <=> Porphobilinogen. 2 5-Aminolevulinate <=> Porphobilinogen + 2 H2O (R00036, EC 4.2.1.24). Catalysed by porphobilinogen synthase: hemB (ECSP_0432).
(5) Porphobilinogen <=> Hydroxymethylbilane. 4 Porphobilinogen + H2O <=> Hydroxymethylbilane + 4 Ammonia (R00084, EC 2.5.1.61). Catalysed by hydroxymethylbilane synthase: hemC (ECSP_4857).
(6) Hydroxymethylbilane <=> Uroporphyrinogen III. Hydroxymethylbilane <=> Uroporphyrinogen III + H2O (R03165, EC 4.2.1.75). Catalysed by uroporphyrinogen-III synthase: hemD (ECSP_4856).
(7) Uroporphyrinogen III <=> Coproporphyrinogen III. Uroporphyrinogen III <=> Coproporphyrinogen III + 4 CO2 (R03197, EC 4.1.1.37). Catalysed by uroporphyrinogen decarboxylase: hemE (ECSP_5067).
(8) Coproporphyrinogen III <=> Protoporphyrinogen IX. Coproporphyrinogen III + Oxygen <=> Protoporphyrinogen IX + 2 CO2 + 2 H2O (R03220, EC 1.3.3.3). Catalysed by coproporphyrinogen III oxidase: hemF (ECSP_3383). Alternatively: Coproporphyrinogen III + 2 S-Adenosyl-L-methionine <=> Protoporphyrinogen IX + 2 CO2 + 2 L-Methionine + 2 5'-Deoxyadenosine (R06895, EC 1.3.98.3). Catalysed by oxygen-independent coproporphyrinogen III oxidase: hemN (ECSP_4920).
(9) Protoporphyrinogen IX <=> Protoporphyrin. Protoporphyrinogen IX + 3 Quinone <=> Protoporphyrin + 3 Hydroquinone (R09489, EC 1.3.5.3). Catalysed by menaquinone-dependent protoporphyrinogen oxidase: hemG (ECSP_4903).
(10) Protoporphyrin <=> Heme. Protoporphyrin + Fe2+ <=> Heme + 2 H+ (R00310, EC 4.98.1.1). Catalysed by protoporphyrin/coproporphyrin ferrochelatase: hemH (ECSP_0542).

Histidine biosynthesis, PRPP => histidine (module M00026, complete in this genome):
(1) 5-Phospho-alpha-D-ribose 1-diphosphate <=> 1-(5-Phospho-D-ribosyl)-ATP. 1-(5-Phospho-D-ribosyl)-ATP + Diphosphate <=> ATP + 5-Phospho-alpha-D-ribose 1-diphosphate (R01071, EC 2.4.2.17). Catalysed by ATP phosphoribosyltransferase: hisG (ECSP_2770).
(2) 1-(5-Phospho-D-ribosyl)-ATP <=> Phosphoribosyl-AMP. 1-(5-Phospho-D-ribosyl)-ATP + H2O <=> Phosphoribosyl-AMP + Diphosphate (R04035, EC 3.6.1.31). Catalysed by phosphoribosyl-AMP cyclohydrolase / phosphoribosyl-ATP pyrophosphohydrolase: hisI (ECSP_2777).
(3) Phosphoribosyl-AMP <=> 5-(5-Phospho-D-ribosylaminoformimino)-1-(5-phosphoribosyl)-imidazole-4-carboxamide. Phosphoribosyl-AMP + H2O <=> 5-(5-Phospho-D-ribosylaminoformimino)-1-(5-phosphoribosyl)-imidazole-4-carboxamide (R04037, EC 3.5.4.19). Catalysed by phosphoribosyl-AMP cyclohydrolase / phosphoribosyl-ATP pyrophosphohydrolase: hisI.
(4) 5-(5-Phospho-D-ribosylaminoformimino)-1-(5-phosphoribosyl)-imidazole-4-carboxamide <=> N-(5'-Phospho-D-1'-ribulosylformimino)-5-amino-1-(5''-phospho-D-ribosyl)-4-imidazolecarboxamide (R04640, EC 5.3.1.16). Catalysed by phosphoribosylformimino-5-aminoimidazole carboxamide ribotide isomerase: hisA (ECSP_2775).
(5) N-(5'-Phospho-D-1'-ribulosylformimino)-5-amino-1-(5''-phospho-D-ribosyl)-4-imidazolecarboxamide <=> D-erythro-1-(Imidazol-4-yl)glycerol 3-phosphate. N-(5'-Phospho-D-1'-ribulosylformimino)-5-amino-1-(5''-phospho-D-ribosyl)-4-imidazolecarboxamide + L-Glutamine <=> D-erythro-1-(Imidazol-4-yl)glycerol 3-phosphate + 1-(5'-Phosphoribosyl)-5-amino-4-imidazolecarboxamide + L-Glutamate (R04558, EC 4.3.2.10). Catalysed by imidazole glycerol-phosphate synthase subunit HisF: hisF (ECSP_2776); imidazole glycerol-phosphate synthase subunit HisH: hisH (ECSP_2774).
(6) D-erythro-1-(Imidazol-4-yl)glycerol 3-phosphate <=> 3-(Imidazol-4-yl)-2-oxopropyl phosphate. D-erythro-1-(Imidazol-4-yl)glycerol 3-phosphate <=> 3-(Imidazol-4-yl)-2-oxopropyl phosphate + H2O (R03457, EC 4.2.1.19). Catalysed by imidazoleglycerol-phosphate dehydratase / histidinol-phosphatase: hisB (ECSP_2773).
(7) 3-(Imidazol-4-yl)-2-oxopropyl phosphate <=> L-Histidinol phosphate. L-Histidinol phosphate + 2-Oxoglutarate <=> 3-(Imidazol-4-yl)-2-oxopropyl phosphate + L-Glutamate (R03243, EC 2.6.1.9). Catalysed by histidinol-phosphate aminotransferase: hisC (ECSP_2772).
(8) L-Histidinol phosphate <=> L-Histidinol. L-Histidinol phosphate + H2O <=> L-Histidinol + Orthophosphate (R03013, EC 3.1.3.15). Catalysed by imidazoleglycerol-phosphate dehydratase / histidinol-phosphatase: hisB.
(9) L-Histidinol <=> L-Histidinal. L-Histidinol + NAD+ <=> L-Histidinal + NADH + H+ (R03012, EC 1.1.1.23). Catalysed by histidinol dehydrogenase: hisD (ECSP_2771).
(10) L-Histidinal <=> L-Histidine. L-Histidinal + H2O + NAD+ <=> L-Histidine + NADH + H+ (R01163, EC 1.1.1.23). Catalysed by histidinol dehydrogenase: hisD.

KDO2-lipid A biosynthesis, Raetz pathway, LpxL-LpxM type (module M00060, complete in this genome):
(1) UDP-N-acetyl-alpha-D-glucosamine <=> UDP-3-O-(3-hydroxytetradecanoyl)-N-acetylglucosamine. (3R)-3-Hydroxytetradecanoyl-[acyl-carrier protein] + UDP-N-acetyl-alpha-D-glucosamine <=> Acyl-carrier protein + UDP-3-O-(3-hydroxytetradecanoyl)-N-acetylglucosamine (R04567, EC 2.3.1.129). Catalysed by UDP-N-acetylglucosamine acyltransferase: lpxA (ECSP_0180).
(2) UDP-3-O-(3-hydroxytetradecanoyl)-N-acetylglucosamine <=> UDP-3-O-(3-hydroxytetradecanoyl)-D-glucosamine. UDP-3-O-(3-hydroxytetradecanoyl)-N-acetylglucosamine + H2O <=> UDP-3-O-(3-hydroxytetradecanoyl)-D-glucosamine + Acetate (R04587, EC 3.5.1.108). Catalysed by UDP-3-O-[3-hydroxymyristoyl] N-acetylglucosamine deacetylase: lpxC (ECSP_0099).
(3) UDP-3-O-(3-hydroxytetradecanoyl)-D-glucosamine <=> UDP-2,3-bis(3-hydroxytetradecanoyl)glucosamine. UDP-3-O-(3-hydroxytetradecanoyl)-D-glucosamine + (3R)-3-Hydroxytetradecanoyl-[acyl-carrier protein] <=> UDP-2,3-bis(3-hydroxytetradecanoyl)glucosamine + Acyl-carrier protein (R04550, EC 2.3.1.191). Catalysed by UDP-3-O-[3-hydroxymyristoyl] glucosamine N-acyltransferase: lpxD (ECSP_0178).
(4) UDP-2,3-bis(3-hydroxytetradecanoyl)glucosamine <=> Lipid X. UDP-2,3-bis(3-hydroxytetradecanoyl)glucosamine + H2O <=> UMP + Lipid X (R04549, EC 3.6.1.54). Catalysed by UDP-2,3-diacylglucosamine hydrolase: lpxH (ECSP_0598).
(5) UDP-2,3-bis(3-hydroxytetradecanoyl)glucosamine + Lipid X <=> Lipid A disaccharide. UDP-2,3-bis(3-hydroxytetradecanoyl)glucosamine + Lipid X <=> UDP + Lipid A disaccharide (R04606, EC 2.4.1.182). Catalysed by lipid-A-disaccharide synthase: lpxB (ECSP_0181).
(6) Lipid A disaccharide <=> 2,3,2'3'-Tetrakis(3-hydroxytetradecanoyl)-D-glucosaminyl-1,6-beta-D-glucosamine 1,4'-bisphosphate. ATP + Lipid A disaccharide <=> ADP + 2,3,2'3'-Tetrakis(3-hydroxytetradecanoyl)-D-glucosaminyl-1,6-beta-D-glucosamine 1,4'-bisphosphate (R04657, EC 2.7.1.130). Catalysed by tetraacyldisaccharide 4'-kinase: lpxK (ECSP_1019).
(7) 2,3,2'3'-Tetrakis(3-hydroxytetradecanoyl)-D-glucosaminyl-1,6-beta-D-glucosamine 1,4'-bisphosphate <=> 3-Deoxy-D-manno-octulosonyl-lipid IV(A). 2,3,2'3'-Tetrakis(3-hydroxytetradecanoyl)-D-glucosaminyl-1,6-beta-D-glucosamine 1,4'-bisphosphate + CMP-3-deoxy-D-manno-octulosonate <=> 3-Deoxy-D-manno-octulosonyl-lipid IV(A) + CMP (R04658, EC 2.4.99.12). Catalysed by 3-deoxy-D-manno-octulosonic-acid transferase: kdtA (ECSP_4627).
(8) 3-Deoxy-D-manno-octulosonyl-lipid IV(A) <=> KDO2-lipid IVA. 3-Deoxy-D-manno-octulosonyl-lipid IV(A) + CMP-3-deoxy-D-manno-octulosonate <=> KDO2-lipid IVA + CMP (R05074, EC 2.4.99.13). Catalysed by 3-deoxy-D-manno-octulosonic-acid transferase: kdtA.
(9) KDO2-lipid IVA <=> Lauroyl-KDO2-lipid IV(A). Dodecanoyl-[acyl-carrier protein] + KDO2-lipid IVA <=> Lauroyl-KDO2-lipid IV(A) + Acyl-carrier protein (R05146, EC 2.3.1.241). Catalysed by Kdo2-lipid IVA lauroyltransferase/acyltransferase: lpxL (ECSP_1355).
(10) Lauroyl-KDO2-lipid IV(A) <=> KDO2-lipid A. Tetradecanoyl-[acp] + Lauroyl-KDO2-lipid IV(A) <=> KDO2-lipid A + Acyl-carrier protein (R05075, EC 2.3.1.243). Catalysed by lauroyl-Kdo2-lipid IVA myristoyltransferase: lpxM (ECSP_2429), ECSP_6105.

Glycolysis (Embden-Meyerhof pathway), glucose => pyruvate (module M00001, complete in this genome):
(1) alpha-D-Glucose <=> alpha-D-Glucose 6-phosphate. ATP + alpha-D-Glucose <=> ADP + alpha-D-Glucose 6-phosphate (R01786, EC 2.7.1.2). Catalysed by glucokinase: glk (ECSP_3338).
(2) alpha-D-Glucose 6-phosphate <=> D-Fructose 6-phosphate. Reaction R13199 (pgi), as in step 9 of module M00004.
(3) D-Fructose 6-phosphate <=> D-Fructose 1,6-bisphosphate. ATP + D-Fructose 6-phosphate <=> ADP + D-Fructose 1,6-bisphosphate (R00756, EC 2.7.1.11). Catalysed by 6-phosphofructokinase 1: pfkA (ECSP_4978); 6-phosphofructokinase 2: pfkB (ECSP_2291).
(4) D-Fructose 1,6-bisphosphate <=> Glycerone phosphate + D-Glyceraldehyde 3-phosphate (R01068, EC 4.1.2.13). Catalysed by fructose-bisphosphate aldolase, class II: fbaA (ECSP_3891), ECSP_5185; fructose-bisphosphate aldolase, class I: fbaB (ECSP_2892).
(5) Glycerone phosphate <=> D-Glyceraldehyde 3-phosphate. D-Glyceraldehyde 3-phosphate <=> Glycerone phosphate (R01015, EC 5.3.1.1). Catalysed by triosephosphate isomerase (TIM): tpiA (ECSP_4982).
(6) D-Glyceraldehyde 3-phosphate <=> 3-Phospho-D-glyceroyl phosphate. D-Glyceraldehyde 3-phosphate + Orthophosphate + NAD+ <=> 3-Phospho-D-glyceroyl phosphate + NADH + H+ (R01061, EC 1.2.1.12). Catalysed by glyceraldehyde 3-phosphate dehydrogenase (phosphorylating): gapC (ECSP_1898), gapA (ECSP_2351).
(7) 3-Phospho-D-glyceroyl phosphate <=> 3-Phospho-D-glycerate. ATP + 3-Phospho-D-glycerate <=> ADP + 3-Phospho-D-glyceroyl phosphate (R01512, EC 2.7.2.3). Catalysed by phosphoglycerate kinase: pgk (ECSP_3892).
(8) 3-Phospho-D-glycerate <=> 2-Phospho-D-glycerate. 2-Phospho-D-glycerate <=> 3-Phospho-D-glycerate (R01518, EC 5.4.2.11, 5.4.2.12). Catalysed by 2,3-bisphosphoglycerate-dependent phosphoglycerate mutase: gpmA (ECSP_0807); 2,3-bisphosphoglycerate-independent phosphoglycerate mutase: gpmI (ECSP_4609); 2,3-bisphosphoglycerate-dependent phosphoglycerate mutase: ytjC (ECSP_5478).
(9) 2-Phospho-D-glycerate <=> Phosphoenolpyruvate. 2-Phospho-D-glycerate <=> Phosphoenolpyruvate + H2O (R00658, EC 4.2.1.11). Catalysed by enolase 1/2/3: eno (ECSP_3731).
(10) Phosphoenolpyruvate <=> Pyruvate. ATP + Pyruvate <=> ADP + Phosphoenolpyruvate (R00200, EC 2.7.1.40). Catalysed by pyruvate kinase: pykF (ECSP_2243), pykA (ECSP_2428).

Lysine biosynthesis, succinyl-DAP pathway, aspartate => lysine (module M00016, complete in this genome):
(1) L-Aspartate <=> 4-Phospho-L-aspartate. ATP + L-Aspartate <=> ADP + 4-Phospho-L-aspartate (R00480, EC 2.7.2.4). Catalysed by aspartate kinase: lysC (ECSP_5100); bifunctional aspartokinase / homoserine dehydrogenase 1: ECSP_0002; bifunctional aspartokinase / homoserine dehydrogenase 2: metL (ECSP_5010).
(2) 4-Phospho-L-aspartate <=> L-Aspartate 4-semialdehyde. L-Aspartate 4-semialdehyde + Orthophosphate + NADP+ <=> 4-Phospho-L-aspartate + NADPH + H+ (R02291, EC 1.2.1.11). Catalysed by aspartate-semialdehyde dehydrogenase: asd (ECSP_4387).
(3) L-Aspartate 4-semialdehyde <=> (2S,4S)-4-Hydroxy-2,3,4,5-tetrahydrodipicolinate. L-Aspartate 4-semialdehyde + Pyruvate <=> (2S,4S)-4-Hydroxy-2,3,4,5-tetrahydrodipicolinate + H2O (R10147, EC 4.3.3.7). Catalysed by 4-hydroxy-tetrahydrodipicolinate synthase: dapA (ECSP_3417).
(4) (2S,4S)-4-Hydroxy-2,3,4,5-tetrahydrodipicolinate <=> 2,3,4,5-Tetrahydrodipicolinate. 2,3,4,5-Tetrahydrodipicolinate + NAD+ + H2O <=> (2S,4S)-4-Hydroxy-2,3,4,5-tetrahydrodipicolinate + NADH + H+ (R04198, EC 1.17.1.8). Catalysed by 4-hydroxy-tetrahydrodipicolinate reductase: dapB (ECSP_0032). Alternatively: 2,3,4,5-Tetrahydrodipicolinate + NADP+ + H2O <=> (2S,4S)-4-Hydroxy-2,3,4,5-tetrahydrodipicolinate + NADPH + H+ (R04199, EC 1.17.1.8). Catalysed by 4-hydroxy-tetrahydrodipicolinate reductase: dapB.
(5) 2,3,4,5-Tetrahydrodipicolinate <=> N-Succinyl-2-L-amino-6-oxoheptanedioate. Succinyl-CoA + 2,3,4,5-Tetrahydrodipicolinate + H2O <=> CoA + N-Succinyl-2-L-amino-6-oxoheptanedioate (R04365, EC 2.3.1.117). Catalysed by 2,3,4,5-tetrahydropyridine-2,6-dicarboxylate N-succinyltransferase: dapD (ECSP_0165).
(6) N-Succinyl-2-L-amino-6-oxoheptanedioate <=> N-Succinyl-LL-2,6-diaminoheptanedioate. N-Succinyl-LL-2,6-diaminoheptanedioate + 2-Oxoglutarate <=> N-Succinyl-2-L-amino-6-oxoheptanedioate + L-Glutamate (R04475, EC 2.6.1.17). Catalysed by acetylornithine/N-succinyldiaminopimelate aminotransferase: argD (ECSP_4317).
(7) N-Succinyl-LL-2,6-diaminoheptanedioate <=> LL-2,6-Diaminoheptanedioate. N-Succinyl-LL-2,6-diaminoheptanedioate + H2O <=> Succinate + LL-2,6-Diaminoheptanedioate (R02734, EC 3.5.1.18). Catalysed by succinyl-diaminopimelate desuccinylase: dapE (ECSP_3410).
(8) LL-2,6-Diaminoheptanedioate <=> meso-2,6-Diaminoheptanedioate (R02735, EC 5.1.1.7). Catalysed by diaminopimelate epimerase: dapF (ECSP_4861).
(9) meso-2,6-Diaminoheptanedioate <=> L-Lysine. meso-2,6-Diaminoheptanedioate <=> L-Lysine + CO2 (R00451, EC 4.1.1.20). Catalysed by diaminopimelate decarboxylase: lysA (ECSP_3791).

Methionine biosynthesis, aspartate => homoserine => methionine (module M00017, complete in this genome):
(1) L-Aspartate <=> 4-Phospho-L-aspartate. Reaction R00480 (lysC, ECSP_0002, metL), as in step 1 of module M00016.
(2) 4-Phospho-L-aspartate <=> L-Aspartate 4-semialdehyde. Reaction R02291 (asd), as in step 2 of module M00016.
(3) L-Aspartate 4-semialdehyde <=> L-Homoserine. L-Homoserine + NAD+ <=> L-Aspartate 4-semialdehyde + NADH + H+ (R01773, EC 1.1.1.3). Catalysed by bifunctional aspartokinase / homoserine dehydrogenase 1: ECSP_0002; bifunctional aspartokinase / homoserine dehydrogenase 2: metL. Alternatively: L-Homoserine + NADP+ <=> L-Aspartate 4-semialdehyde + NADPH + H+ (R01775, EC 1.1.1.3). Catalysed by bifunctional aspartokinase / homoserine dehydrogenase 1: ECSP_0002; bifunctional aspartokinase / homoserine dehydrogenase 2: metL.
(4) L-Homoserine <=> O-Succinyl-L-homoserine. Succinyl-CoA + L-Homoserine <=> CoA + O-Succinyl-L-homoserine (R01777, EC 2.3.1.46). Catalysed by homoserine O-succinyltransferase/O-acetyltransferase: metA (ECSP_5082).
(5) O-Succinyl-L-homoserine <=> L-Cystathionine. O-Succinyl-L-homoserine + L-Cysteine <=> L-Cystathionine + Succinate (R03260, EC 2.5.1.48). Catalysed by cystathionine gamma-synthase: metB (ECSP_5009).
(6) From the product of step 3: L-Homoserine <=> O-Phospho-L-homoserine. ATP + L-Homoserine <=> ADP + O-Phospho-L-homoserine (R01771, EC 2.7.1.39). Catalysed by homoserine kinase: ECSP_0003.
(7) O-Phospho-L-homoserine <=> L-Cystathionine. Reaction R13363. No gene is listed for this step.
(8) L-Cystathionine <=> L-Homocysteine. L-Cystathionine + H2O <=> L-Homocysteine + Ammonia + Pyruvate (R01286, EC 4.4.1.13). Catalysed by cysteine-S-conjugate beta-lyase: metC (ECSP_3984); cysteine-S-conjugate beta-lyase: malY (ECSP_2186).
(9) L-Homocysteine <=> L-Methionine. 5-Methyltetrahydrofolate + L-Homocysteine <=> Tetrahydrofolate + L-Methionine (R00946, EC 2.1.1.13). Catalysed by 5-methyltetrahydrofolate--homocysteine methyltransferase: metH (ECSP_5088). Alternatively: 5-Methyltetrahydropteroyltri-L-glutamate + L-Homocysteine <=> Tetrahydropteroyltri-L-glutamate + L-Methionine (R04405, EC 2.1.1.14). Catalysed by 5-methyltetrahydropteroyltriglutamate--homocysteine methyltransferase: metE (ECSP_4884).

Pimeloyl-ACP biosynthesis, BioC-BioH pathway, malonyl-ACP => pimeloyl-ACP (module M00572, complete in this genome):
(1) Malonyl-[acyl-carrier protein] <=> Malonyl-[acp] methyl ester. S-Adenosyl-L-methionine + Malonyl-[acyl-carrier protein] <=> S-Adenosyl-L-homocysteine + Malonyl-[acp] methyl ester (R09543, EC 2.1.1.197). Catalysed by malonyl-CoA O-methyltransferase: bioC (ECSP_0873).
(2) Malonyl-[acp] methyl ester <=> 3-Ketoglutaryl-[acp] methyl ester. Malonyl-[acp] methyl ester + Malonyl-[acyl-carrier protein] <=> 3-Ketoglutaryl-[acp] methyl ester + CO2 + Acyl-carrier protein (R10115, EC 2.3.1.179, 2.3.1.41). Catalysed by 3-oxoacyl-[acyl-carrier-protein] synthase I: fabB, ECSP_4445; 3-oxoacyl-[acyl-carrier-protein] synthase II: fabF, ECSP_4448.
(3) 3-Ketoglutaryl-[acp] methyl ester <=> 3-Hydroxyglutaryl-[acp] methyl ester. 3-Ketoglutaryl-[acp] methyl ester + NADPH + H+ <=> 3-Hydroxyglutaryl-[acp] methyl ester + NADP+ (R10116, EC 1.1.1.100). Catalysed by 3-oxoacyl-[acyl-carrier protein] reductase: fabG, ECSP_4447.
(4) 3-Hydroxyglutaryl-[acp] methyl ester <=> Enoylglutaryl-[acp] methyl ester. 3-Hydroxyglutaryl-[acp] methyl ester <=> Enoylglutaryl-[acp] methyl ester + H2O (R10117, EC 4.2.1.59). Catalysed by 3-hydroxyacyl-[acyl-carrier-protein] dehydratase: fabZ.
(5) Enoylglutaryl-[acp] methyl ester <=> Glutaryl-[acp] methyl ester. Enoylglutaryl-[acp] methyl ester + NADPH + H+ <=> Glutaryl-[acp] methyl ester + NADP+ (R10118, EC 1.3.1.10). Catalysed by enoyl-[acyl-carrier protein] reductase I: fabI.
(6) Glutaryl-[acp] methyl ester <=> 3-Ketopimeloyl-[acp] methyl ester. Glutaryl-[acp] methyl ester + Malonyl-[acyl-carrier protein] <=> 3-Ketopimeloyl-[acp] methyl ester + CO2 + Acyl-carrier protein (R10119, EC 2.3.1.179, 2.3.1.41). Catalysed by 3-oxoacyl-[acyl-carrier-protein] synthase I: fabB, ECSP_4445; 3-oxoacyl-[acyl-carrier-protein] synthase II: fabF, ECSP_4448.
(7) 3-Ketopimeloyl-[acp] methyl ester <=> 3-Hydroxypimeloyl-[acp] methyl ester. 3-Ketopimeloyl-[acp] methyl ester + NADPH + H+ <=> 3-Hydroxypimeloyl-[acp] methyl ester + NADP+ (R10120, EC 1.1.1.100). Catalysed by 3-oxoacyl-[acyl-carrier protein] reductase: fabG, ECSP_4447.
(8) 3-Hydroxypimeloyl-[acp] methyl ester <=> Enoylpimeloyl-[acp] methyl ester. 3-Hydroxypimeloyl-[acp] methyl ester <=> Enoylpimeloyl-[acp] methyl ester + H2O (R10121, EC 4.2.1.59). Catalysed by 3-hydroxyacyl-[acyl-carrier-protein] dehydratase: fabZ.
(9) Enoylpimeloyl-[acp] methyl ester <=> Pimeloyl-[acyl-carrier protein] methyl ester. Enoylpimeloyl-[acp] methyl ester + NADPH + H+ <=> Pimeloyl-[acyl-carrier protein] methyl ester + NADP+ (R10122, EC 1.3.1.10). Catalysed by enoyl-[acyl-carrier protein] reductase I: fabI.
(10) Pimeloyl-[acyl-carrier protein] methyl ester <=> Pimeloyl-[acyl-carrier protein]. Pimeloyl-[acyl-carrier protein] methyl ester + H2O <=> Pimeloyl-[acyl-carrier protein] + Methanol (R09725, EC 3.1.1.85). Catalysed by pimeloyl-[acyl-carrier protein] methyl ester esterase: bioH (ECSP_4362).

Riboflavin biosynthesis, plants and bacteria, GTP => riboflavin/FMN/FAD (module M00125, complete in this genome):
(1) GTP <=> 2,5-Diamino-6-(5-phospho-D-ribosylamino)pyrimidin-4(3H)-one. GTP + 4 H2O <=> Formate + 2,5-Diamino-6-(5-phospho-D-ribosylamino)pyrimidin-4(3H)-one + 2 Orthophosphate (R00425, EC 3.5.4.25). Catalysed by GTP cyclohydrolase II: ribA (ECSP_1797).
(2) 2,5-Diamino-6-(5-phospho-D-ribosylamino)pyrimidin-4(3H)-one <=> 5-Amino-6-(5'-phosphoribosylamino)uracil. 2,5-Diamino-6-(5-phospho-D-ribosylamino)pyrimidin-4(3H)-one + H2O <=> 5-Amino-6-(5'-phosphoribosylamino)uracil + Ammonia (R03459, EC 3.5.4.26). Catalysed by diaminohydroxyphosphoribosylaminopyrimidine deaminase / 5-amino-6-(5-phosphoribosylamino)uracil reductase: ribD (ECSP_0481).
(3) 5-Amino-6-(5'-phosphoribosylamino)uracil <=> 5-Amino-6-(5'-phospho-D-ribitylamino)uracil. 5-Amino-6-(5'-phospho-D-ribitylamino)uracil + NADP+ <=> 5-Amino-6-(5'-phosphoribosylamino)uracil + NADPH + H+ (R03458, EC 1.1.1.193). Catalysed by diaminohydroxyphosphoribosylaminopyrimidine deaminase / 5-amino-6-(5-phosphoribosylamino)uracil reductase: ribD.
(4) 5-Amino-6-(5'-phospho-D-ribitylamino)uracil <=> 5-Amino-6-(1-D-ribitylamino)uracil. 5-Amino-6-(5'-phospho-D-ribitylamino)uracil + H2O <=> 5-Amino-6-(1-D-ribitylamino)uracil + Orthophosphate (R07280, EC 3.1.3.104). Catalysed by FMN hydrolase / 5-amino-6-(5-phospho-D-ribitylamino)uracil phosphatase: ybjI (ECSP_0944); FMN hydrolase / 5-amino-6-(5-phospho-D-ribitylamino)uracil phosphatase: yigB (ECSP_4864).
(5) New starting compound: D-Ribulose 5-phosphate <=> L-3,4-Dihydroxybutan-2-one 4-phosphate. D-Ribulose 5-phosphate <=> L-3,4-Dihydroxybutan-2-one 4-phosphate + Formate (R07281, EC 4.1.99.12). Catalysed by 3,4-dihydroxy 2-butanone 4-phosphate synthase: ribB (ECSP_4020).
(6) 5-Amino-6-(1-D-ribitylamino)uracil + L-3,4-Dihydroxybutan-2-one 4-phosphate <=> 6,7-Dimethyl-8-(D-ribityl)lumazine. 5-Amino-6-(1-D-ribitylamino)uracil + L-3,4-Dihydroxybutan-2-one 4-phosphate <=> 6,7-Dimethyl-8-(D-ribityl)lumazine + 2 H2O + Orthophosphate (R04457, EC 2.5.1.78). Catalysed by 6,7-dimethyl-8-ribityllumazine synthase: ribE (ECSP_0482).
(7) 6,7-Dimethyl-8-(D-ribityl)lumazine <=> Riboflavin. 2 6,7-Dimethyl-8-(D-ribityl)lumazine <=> Riboflavin + 5-Amino-6-(1-D-ribitylamino)uracil (R00066, EC 2.5.1.9). Catalysed by riboflavin synthase: ribC (ECSP_2229).
(8) Riboflavin <=> FMN. ATP + Riboflavin <=> ADP + FMN (R00549, EC 2.7.1.26). Catalysed by riboflavin kinase / FMN adenylyltransferase: ribF (ECSP_0026).
(9) FMN <=> FAD. ATP + FMN <=> Diphosphate + FAD (R00161, EC 2.7.7.2). Catalysed by riboflavin kinase / FMN adenylyltransferase: ribF.

Menaquinone biosynthesis, chorismate (+ polyprenyl-PP) => menaquinol (module M00116, complete in this genome):
(1) Chorismate <=> Isochorismate (R01717, EC 5.4.4.2). Catalysed by isochorismate synthase: entC (ECSP_0647); menaquinone-specific isochorismate synthase: menF (ECSP_3143).
